5-aminoimidazole ribonucleotide biosynthesis II in an organism or community that the file does not name
Subsystem of SGB_010 (petemeng/metagenomics-best-practices), a genome-scale metabolic model of an organism or community that the file does not name. It holds 5 reactions and 6 genes.

1. 5-phosphoribosylamine:diphosphate phospho-alpha-D-ribosyltransferase (glutamate-amidating), EC 2.4.2.14
   H2O + L-Glutamine + PRPP => PPi + H+ + L-Glutamate + 5-Phosphoribosylamine  (cytosol)
   Genes: SGB_010__k141_21780_51

2. 5-Phospho-D-ribosylamine:glycine ligase (ADP-forming), EC 6.3.4.13
   ATP + Glycine + 5-Phosphoribosylamine => Phosphate + H+ + ADP + GAR  (cytosol)
   Genes: SGB_010__k141_30050_9

3. glycinamide ribonucleotide transformylase, EC 6.3.1.21
   ATP + Formate + GAR => Phosphate + H+ + ADP + N-Formyl-GAR  (cytosol)
   Genes: SGB_010__k141_55803_23

4. 5'-Phosphoribosylformylglycinamide:L-glutamine amido-ligase (ADP-forming), EC 6.3.5.3
   H2O + ATP + L-Glutamine + N-Formyl-GAR => Phosphate + H+ + ADP + L-Glutamate + 5'-Phosphoribosylformylglycinamidine  (cytosol)
   Genes: SGB_010__k141_33110_52 and SGB_010__k141_57727_27

5. 2-(Formamido)-N1-(5-phosphoribosyl)acetamidine cyclo-ligase (ADP-forming), EC 6.3.3.1
   ATP + 5'-Phosphoribosylformylglycinamidine => Phosphate + H+ + ADP + AIR  (cytosol)
   Genes: SGB_010__k141_21780_52